Gut microbiome atlas model msp_0087: Pentose phosphate pathway
Organism: Lachnospira pectinoschiza (metagenomic species pangenome msp_0087)
17 reactions.
The model file names no subsystems; reactions are grouped by the subsystem or pathway that their identifiers have in BiGG, VMH, KEGG or MetaCyc, so a group may be only a fragment of its pathway.

1. ATP:D-ribose 5-phosphotransferase (rxn00772), EC 2.7.1.15
   ATP + D-Ribose -> ADP + ribose-5-phosphate  (cytosol)

2. ATP:D-ribose-5-phosphate pyrophosphotransferase (rxn00770), EC 2.7.6.1
   ATP + ribose-5-phosphate -> AMP + PRPP  (cytosol)

3. D-Ribose-5-phosphate ketol-isomerase (rxn00777), EC 5.3.1.6
   ribose-5-phosphate <-> D-Ribulose5-phosphate  (cytosol)

4. D-Ribulose-5-phosphate 3-epimerase (rxn01116), EC 5.1.3.1
   D-Ribulose5-phosphate <-> D-Xylulose5-phosphate  (cytosol)

5. D-Xylulose 5-phosphate D-glyceraldehyde-3-phosphate-lyase (rxn01187), EC 4.1.2.9
   Phosphate + H+ + D-Xylulose5-phosphate -> H2O + Glyceraldehyde3-phosphate + Acetylphosphate  (cytosol)

6. 2-Deoxy-D-ribose-5-phosphate acetaldehyde-lyase (rxn00784), EC 4.1.2.4
   deoxyribose-5-phosphate <-> Acetaldehyde + Glyceraldehyde3-phosphate  (cytosol)

7. Sedoheptulose-7-phosphate:D-glyceraldehyde-3-phosphate (rxn01200), EC 2.2.1.1
   Glyceraldehyde3-phosphate + Sedoheptulose7-phosphate -> ribose-5-phosphate + D-Xylulose5-phosphate  (cytosol)

8. D-Ribose 1,5-phosphomutase (rxn00778), EC 5.4.2.2, 5.4.2.7
   Ribose 1-phosphate <-> ribose-5-phosphate  (cytosol)

9. Sedoheptulose-7-phosphate:D-glyceraldehyde-3-phosphate (rxn01333), EC 2.2.1.2
   Glyceraldehyde3-phosphate + Sedoheptulose7-phosphate <-> D-fructose-6-phosphate + D-Erythrose4-phosphate  (cytosol)

10. 2-dehydro-3-deoxy-D-gluconate-6-phosphate (rxn03884), EC 4.1.2.14
   2-Keto-3-deoxy-6-phosphogluconate <-> Pyruvate + Glyceraldehyde3-phosphate  (cytosol)

11. beta-D-Glucose:NAD+ 1-oxoreductase (rxn01108), EC 1.1.1.47
   NAD + beta-D-Glucose <-> NADH + H+ + Gluconolactone  (cytosol)

12. beta-D-Glucose:NADP+ 1-oxoreductase (rxn01109), EC 1.1.1.47
   NADP + beta-D-Glucose <-> NADPH + H+ + Gluconolactone  (cytosol)

13. ATP:2-dehydro-3-deoxy-D-gluconate 6-phosphotransferase (rxn01123), EC 2.7.1.45
   ATP + 2-keto-3-deoxygluconate -> ADP + 2-Keto-3-deoxy-6-phosphogluconate  (cytosol)

14. 6-Phospho-D-glucono-1,5-lactone lactonohydrolase (rxn01476), EC 3.1.1.31
   H2O + 6-phospho-D-glucono-1-5-lactone -> H+ + 6-Phospho-D-gluconate  (cytosol)

15. 2-Deoxy-D-ribose 1-phosphate 1,5-phosphomutase (rxn01986), EC 5.4.2.7
   deoxyribose-1-phosphate <-> deoxyribose-5-phosphate  (cytosol)

16. Deoxyribokinase (rxn01987), EC 2.7.1.15
   ADP + deoxyribose-5-phosphate <-> ATP + Thyminose  (cytosol)

17. glycerate kinase (rxn08647), EC 2.7.1.31
   ATP + Glycerate -> ADP + 2-Phospho-D-glycerate  (cytosol)